Carotenoid biosynthesis in Capnocytophaga sp. ChDC OS43
Subsystem of 209053.3 (emmamglass/ProbioticsAndWomensHealth), a genome-scale metabolic model of Capnocytophaga sp. ChDC OS43. It holds 5 reactions and 1 gene.
The model file names no subsystems; reactions are grouped by the subsystem or pathway that their identifiers have in BiGG, VMH, KEGG or MetaCyc, so a group may be only a fragment of its pathway.
Gene identifiers with a prefix, such as suam:BOO69_19420, appear to be sequence matches in KEGG and can belong to other species.

reaction | equation | compartment | EC | gene rule | PMID
rxn07352_c: S-Adenosyl-L-Methionine:Demethylspheroidene O-Methyltransferase | 3,4-Dehydrorhodopin + S-Adenosyl-L-methionine ⇌ Anhydrorhodovibrin + S-Adenosyl-homocysteine + H+ | cytosol | 2.1.1.-, 2.1.1.210 | suam:BOO69_19420 | -
rxn07355_c: S-Adenosyl-L-Methionine:Demethylspheroidene O-Methyltransferase | Hydroxyspirilloxanthin + S-Adenosyl-L-methionine ⇌ Spirilloxanthin + S-Adenosyl-homocysteine + H+ | cytosol | 2.1.1.-, 2.1.1.210 | suam:BOO69_19420 | -
rxn07358_c: S-Adenosyl-L-Methionine:Demethylspheroidene O-Methyltransferase | Rhodopin + S-Adenosyl-L-methionine ⇌ 3,4-Dihydroanhydrorhodovibrin + S-Adenosyl-homocysteine + H+ | cytosol | 2.1.1.210 | suam:BOO69_19420 | -
rxn07360_c: S-Adenosyl-L-Methionine:Demethylspheroidene O-Methyltransferase | 3',4'-Dihydrorhodovibrin + S-Adenosyl-L-methionine ⇌ 3,4,3',4'-Tetrahydrospirilloxanthin + S-Adenosyl-homocysteine + H+ | cytosol | 2.1.1.210 | suam:BOO69_19420 | -
rxn07366_c: S-Adenosyl-L-Methionine:Demethylspheroidene O-Methyltransferase | Demethylspheroidene + S-Adenosyl-L-methionine ⇌ Spheroidene + S-Adenosyl-homocysteine + H+ | cytosol | 2.1.1.210 | suam:BOO69_19420 | -